Tyrosine metabolism in Gardnerella vaginalis
Subsystem of 2702.343 (emmamglass/Gardnerella_Pangenome), a genome-scale metabolic model of Gardnerella vaginalis. It holds 5 reactions and 5 genes.
The model file names no subsystems; reactions are grouped by the subsystem or pathway that their identifiers have in BiGG, VMH, KEGG or MetaCyc, so a group may be only a fragment of its pathway.
Identifiers like gvg:HMPREF0421_21285 are KEGG genes, often of other species, which seem to stand in for this genome's matching genes.

1. 3,4-Dihydroxyphenylglycolaldehyde Reductase (rxn38318_c), EC 1.1.1.1
   3,4-Dihydroxymandelaldehyde + NADH + H+ ⇌ 3,4-Dihydroxyphenylethyleneglycol + NAD  (cytosol)
   Genes: gvg:HMPREF0421_21285 or gvg:HMPREF0421_20841

2. 3,4-Dihydroxy-L-Phenylalanine:Oxygen 4,5-Oxidoreductase (Recyclizing) (rxn01494_c), EC 1.13.11.-, 1.13.11.29
   L-Dopa + O2 → 4-(L-Alanin-3-yl)-2-hydroxy-cis,cis-muconate 6-semialdehyde + H+  (cytosol)
   Genes: mtv:RVBD_0781

3. 3-(4-Hydroxyphenyl)pyruvate keto-enol-isomerase (rxn02397_c), EC 5.3.2.1
   p-hydroxyphenylpyruvate → 4-Hydroxy-enol-phenylpyruvate  (cytosol)
   Genes: nop:Nos7524_1812

4. 5-Oxopent-3-ene-1,2,5-tricarboxylate carboxy-lyase (rxn03041_c), EC 4.1.1.68
   5-Carboxy-2-oxohept-3-enedioate + H+ → 2-Hydroxyhepta-2,4-dienedioate + CO2  (cytosol)
   Genes: aad:TC41_0457

5. rxn02885 (rxn02885_c), EC 5.3.2.M1, 5.3.3.-
   2-Oxohept-3-enedioate ⇌ 2-Hydroxyhepta-2,4-dienedioate  (cytosol)
   Genes: aad:TC41_0457

Genes: gvg:HMPREF0421_21285, gvg:HMPREF0421_20841, mtv:RVBD_0781, nop:Nos7524_1812, aad:TC41_0457